Selenocompound metabolism in an organism or community that the file does not name
Subsystem of cochliobolus_maize_leaf_community (niazchebuet/mazie_CH), a genome-scale metabolic model of an organism or community that the file does not name. It holds 17 reactions and 7 genes.
The model file names no subsystems; reactions are grouped by the subsystem or pathway that their identifiers have in BiGG, VMH, KEGG or MetaCyc, so a group may be only a fragment of its pathway.

1. L-selenocysteine selenide-lyase (L-alanine-forming) (R03599[p])
   L-Selenocysteine + Donor-H2 <-> Hydrogen Selenide + Acceptor + L-Alanine  (compartment p)
   Genes: GRMZM2G060470

2. L-selenocysteine selenide-lyase (L-alanine-forming) (R03599[q])
   L-Selenocysteine + Donor-H2 <-> Acceptor + L-Alanine + Hydrogen Selenide  (q)
   Genes: GRMZM2G060470

3. ATP selenide, water phosphotransferase (R03595[q])
   Hydrogen Selenide + H2O + ATP -> Orthophosphate + AMP + Selenophosphoric Acid  (q)

4. S-Adenosyl-L-methionine L-methionine S-methyltransferase (R04772[c])
   S-Adenosyl-L-Methionine + L-Selenomethionine -> Se-Methylselenomethionine + Adenosyl-Homo-Cys  (cytosol)
   Genes: GRMZM2G098039

5. S-Adenosyl-L-methionine L-methionine S-methyltransferase (R04772[d])
   S-Adenosyl-L-Methionine + L-Selenomethionine -> Se-Methylselenomethionine + Adenosyl-Homo-Cys  (d)
   Genes: GRMZM2G098039

6. Selenomethionine tRNAMet ligase (AMP-forming) (R04773[q])
   ATP + Met-tRNAs + L-Selenomethionine -> Selenomethionyl-tRNA(Met) + Diphosphate + AMP  (q)
   Genes: GRMZM2G029055 or GRMZM2G143450

7. ATP selenate adenylyltransferase (R04929[p])
   Selenate + ATP <-> Diphosphate + Adenylylselenate  (compartment p)
   Genes: GRMZM2G149952

8. ATP selenate adenylyltransferase (R04929[q])
   Selenate + ATP <-> Diphosphate + Adenylylselenate  (q)
   Genes: GRMZM2G149952

9. O-phosphorylhomoserine selenocysteine Se-(3-amino-3-carboxypropyl)transferase|O-phosphorylhomoserine phosphate-lyase (adding selenocysteine) (R04944[c])
   L-Selenocysteine + O-Phosphorylhomoserine -> L-Selenocystathionine + Orthophosphate  (cytosol)
   Genes: GRMZM2G113873

10. O-phosphorylhomoserine selenocysteine Se-(3-amino-3-carboxypropyl)transferase|O-phosphorylhomoserine phosphate-lyase (adding selenocysteine) (R04944[p])
   O-Phosphorylhomoserine + L-Selenocysteine -> Orthophosphate + L-Selenocystathionine  (compartment p)
   Genes: GRMZM2G113873

11. Selenocystathionine L-homocysteine-lyase (deaminating) (R04941[p])
   L-Selenocystathionine + H2O -> Pyruvate + Ammonia + Selenohomocysteine  (compartment p)
   Genes: GRMZM2G167156

12. O-phosphorylhomoserine selenocysteine Se-(3-amino-3-carboxypropyl)transferase|O-phosphorylhomoserine phosphate-lyase (adding selenocysteine) (R04944[d])
   L-Selenocysteine + O-Phosphorylhomoserine -> L-Selenocystathionine + Orthophosphate  (d)
   Genes: GRMZM2G113873

13. O-phosphorylhomoserine selenocysteine Se-(3-amino-3-carboxypropyl)transferase|O-phosphorylhomoserine phosphate-lyase (adding selenocysteine) (R04944[q])
   O-Phosphorylhomoserine + L-Selenocysteine -> Orthophosphate + L-Selenocystathionine  (q)
   Genes: GRMZM2G113873

14. O4-succinyl-L-homoserine L-selenocysteine Se-(3-amino-3-carboxypropyl)transferase|O-succinyl-L-homoserine succinate-lyase (adding selenocysteine) (R04946[c])
   O-Succinyl-L-Homoserine + L-Selenocysteine -> Suc + L-Selenocystathionine  (cytosol)
   Genes: GRMZM2G113873

15. O4-succinyl-L-homoserine L-selenocysteine Se-(3-amino-3-carboxypropyl)transferase|O-succinyl-L-homoserine succinate-lyase (adding selenocysteine) (R04946[p])
   O-Succinyl-L-Homoserine + L-Selenocysteine -> Suc + L-Selenocystathionine  (compartment p)
   Genes: GRMZM2G113873

16. O4-succinyl-L-homoserine L-selenocysteine Se-(3-amino-3-carboxypropyl)transferase|O-succinyl-L-homoserine succinate-lyase (adding selenocysteine) (R04946[d])
   O-Succinyl-L-Homoserine + L-Selenocysteine -> Suc + L-Selenocystathionine  (d)
   Genes: GRMZM2G113873

17. O4-succinyl-L-homoserine L-selenocysteine Se-(3-amino-3-carboxypropyl)transferase|O-succinyl-L-homoserine succinate-lyase (adding selenocysteine) (R04946[q])
   O-Succinyl-L-Homoserine + L-Selenocysteine -> Suc + L-Selenocystathionine  (q)
   Genes: GRMZM2G113873